Path2Models BMID000000141143: Fatty acid biosynthesis
Organism: Salmonella typhimurium (strain LT2 / SGSC1412 / ATCC 700720)
43 reactions and 14 genes.
The model assigns no subsystems; reactions are grouped by the KEGG pathway of their KEGG reaction, so a group may be only a fragment of its pathway. Arrows are two-way because the pipeline did not curate directions.

- H(+) + NADH(2-) + (2E)-Octadecenoyl-[acp] ⇌ Octadecanoyl-[acyl-carrier protein] + NAD(+) in the intracellular. R07765 (EC 1.3.1.93), encoded by fabI [STM1700]. KEGG R07765.
- H(+) + NADH(2-) + trans-Hexadec-2-enoyl-[acp] ⇌ NAD(+) + palmitoyl-[acyl-carrier protein] in the intracellular. Hexadecanoyl-[acyl-carrier protein]:malonyl-CoA C-acyltransferase(decarboxylating, oxoacyl- and enoyl-reducing) (EC 1.3.1.9, 2.3.1.86), encoded by fabI [STM1700]. KEGG R04969.
- CO(2) + 3-Oxostearoyl-[acp] + holo-[acyl-carrier protein] ⇌ carboxyacetyl-[acyl-carrier protein] + palmitoyl-[acyl-carrier protein] in the intracellular. R07762 (EC 2.3.1.179, 2.3.1.199, 2.3.1.41), encoded by fabF [STM1197] or fabB [STM2378]. KEGG R07762.
- H(+) + trans-Hexadec-2-enoyl-[acp] + NADPH ⇌ NADP(+) + palmitoyl-[acyl-carrier protein] in the intracellular. Hexadecanoyl-[acyl-carrier protein:malonyl-CoA C-acyltransferase(decarboxylating, oxoacyl- and enoyl-reducing and thioester-hydrolysing) (EC 1.3.1.10, 2.3.1.85), encoded by fabI [STM1700]. KEGG R04970.
- H(+) + 3-Oxostearoyl-[acp] + NADPH ⇌ 3-Hydroxyoctadecanoyl-[acp] + NADP(+) in the intracellular. R07763 (EC 1.1.1.100), encoded by fabG [STM1195]. KEGG R07763.
- H2O + (2E)-Octadecenoyl-[acp] ⇌ 3-Hydroxyoctadecanoyl-[acp] in the intracellular. R07764 (EC 4.2.1.134), encoded by fabZ [STM0227]. KEGG R07764.
- H(+) + 3-oxopalmitoyl-[acyl-carrier protein] + NADPH ⇌ (3R)-3-Hydroxypalmitoyl-[acyl-carrier protein] + NADP(+) in the intracellular. (3R)-3-Hydroxypalmitoyl-[acyl-carrier-protein]:NADP+ oxidoreductase (EC 1.1.1.100, 2.3.1.85, 2.3.1.86), encoded by fabG [STM1195]. KEGG R04543.
- H2O + trans-Hexadec-2-enoyl-[acp] ⇌ (3R)-3-Hydroxypalmitoyl-[acyl-carrier protein] in the intracellular. (3R)-3-Hydroxypalmitoyl-[acyl-carrier-protein] hydro-lyase (EC 2.3.1.85, 2.3.1.86, 4.2.1.59, 4.2.1.61), encoded by fabZ [STM0227] or fabA [STM1067]. KEGG R04544.
- H(+) + 3-Oxotetradecanoyl-[acp] + NADPH ⇌ (3R)-3-Hydroxytetradecanoyl-[acyl-carrier protein] + NADP(+) in the intracellular. (3R)-3-Hydroxytetradecanoyl-[acyl-carrier-protein]:NADP+ oxidoreductase (EC 1.1.1.100, 2.3.1.85, 2.3.1.86), encoded by fabG [STM1195]. KEGG R04566.
- H2O + trans-Tetradec-2-enoyl-[acp] ⇌ (3R)-3-Hydroxytetradecanoyl-[acyl-carrier protein] in the intracellular. (3R)-3-Hydroxypalmitoyl-[acyl-carrier-protein] hydro-lyase (EC 2.3.1.85, 2.3.1.86, 4.2.1.59, 4.2.1.61), encoded by fabZ [STM0227] or fabA [STM1067]. KEGG R04568.
- H(+) + 3-Oxododecanoyl-[acp] + NADPH ⇌ (R)-3-Hydroxydodecanoyl-[acp] + NADP(+) in the intracellular. (3R)-3-Hydroxydodecanoyl-[acyl-carrier-protein]:NADP+ oxidoreductase (EC 1.1.1.100, 2.3.1.85, 2.3.1.86), encoded by fabG [STM1195]. KEGG R04964.
- H2O + trans-Dodec-2-enoyl-[acp] ⇌ (R)-3-Hydroxydodecanoyl-[acp] in the intracellular. (3R)-3-Hydroxybutanoyl-[acyl-carrier-protein] hydro-lyase (EC 2.3.1.85, 2.3.1.86, 4.2.1.58, 4.2.1.59, 4.2.1.60, 4.2.1.61), encoded by fabZ [STM0227] or fabA [STM1067]. KEGG R04965.
- H(+) + 3-Oxodecanoyl-[acp] + NADPH ⇌ (3R)-3-Hydroxydecanoyl-[acyl-carrier protein] + NADP(+) in the intracellular. (3R)-3-Hydroxydecanoyl-[acyl-carrier-protein]:NADP+ oxidoreductase (EC 1.1.1.100, 2.3.1.85, 2.3.1.86), encoded by fabG [STM1195]. KEGG R04534.
- H2O + trans-Dec-2-enoyl-[acp] ⇌ (3R)-3-Hydroxydecanoyl-[acyl-carrier protein] in the intracellular. (3R)-3-Hydroxybutanoyl-[acyl-carrier-protein] hydro-lyase (EC 2.3.1.85, 2.3.1.86, 4.2.1.58, 4.2.1.59, 4.2.1.60, 4.2.1.61), encoded by fabZ [STM0227] or fabA [STM1067]. KEGG R04535.
- H(+) + 3-Oxooctanoyl-[acp] + NADPH ⇌ (3R)-3-Hydroxyoctanoyl-[acyl-carrier protein] + NADP(+) in the intracellular. (3R)-3-Hydroxyoctanoyl-[acyl-carrier-protein]:NADP+ oxidoreductase (EC 1.1.1.100, 2.3.1.85, 2.3.1.86), encoded by fabG [STM1195]. KEGG R04536.
- H2O + trans-Oct-2-enoyl-[acp] ⇌ (3R)-3-Hydroxyoctanoyl-[acyl-carrier protein] in the intracellular. (3R)-3-Hydroxybutanoyl-[acyl-carrier-protein] hydro-lyase (EC 2.3.1.85, 2.3.1.86, 4.2.1.58, 4.2.1.59, 4.2.1.61), encoded by fabZ [STM0227] or fabA [STM1067]. KEGG R04537.
- H(+) + 3-Oxohexanoyl-[acp] + NADPH ⇌ (R)-3-Hydroxyhexanoyl-[acp] + NADP(+) in the intracellular. (3R)-3-Hydroxyhexanoyl-[acyl-carrier-protein]:NADP+ oxidoreductase (EC 1.1.1.100, 2.3.1.85, 2.3.1.86), encoded by fabG [STM1195]. KEGG R04953.
- H2O + trans-Hex-2-enoyl-[acp] ⇌ (R)-3-Hydroxyhexanoyl-[acp] in the intracellular. (3R)-3-Hydroxybutanoyl-[acyl-carrier-protein] hydro-lyase (EC 2.3.1.85, 2.3.1.86, 4.2.1.58, 4.2.1.59), encoded by fabZ [STM0227] or fabA [STM1067]. KEGG R04954.
- H(+) + acetoacetyl-[acyl-carrier protein] + NADPH ⇌ NADP(+) + (3R)-3-Hydroxybutanoyl-[acyl-carrier protein] in the intracellular. (3R)-3-Hydroxybutanoyl-[acyl-carrier protein]:NADP+ oxidoreductase (EC 1.1.1.100, 2.3.1.85, 2.3.1.86), encoded by fabG [STM1195]. KEGG R04533.
- H2O + But-2-enoyl-[acyl-carrier protein] ⇌ (3R)-3-Hydroxybutanoyl-[acyl-carrier protein] in the intracellular. (3R)-3-Hydroxybutanoyl-[acyl-carrier-protein] hydro-lyase (EC 4.2.1.58, 4.2.1.59), encoded by fabZ [STM0227] or fabA [STM1067]. KEGG R04428.
- H(+) + trans-Tetradec-2-enoyl-[acp] + NADPH ⇌ NADP(+) + myristoyl-[acyl-carrier protein] in the intracellular. Tetradecanoyl-[acyl-carrier protein]:malonyl-CoA C-acyltransferase(decarboxylating, oxoacyl- and enoyl-reducing and thioester-hydrolysing) (EC 1.3.1.10, 2.3.1.85), encoded by fabI [STM1700]. KEGG R04967.
- CO(2) + 3-oxopalmitoyl-[acyl-carrier protein] + holo-[acyl-carrier protein] ⇌ carboxyacetyl-[acyl-carrier protein] + myristoyl-[acyl-carrier protein] in the intracellular. Tetradecanoyl-[acyl-carrier protein]:malonyl-[acyl-carrier-protein] C-acyltransferase (decarboxylating) (EC 2.3.1.179, 2.3.1.180, 2.3.1.41, 2.3.1.85, 2.3.1.86), encoded by fabF [STM1197] or fabB [STM2378]. KEGG R04968.
- acetyl-[acyl-carrier protein] + carboxyacetyl-[acyl-carrier protein] ⇌ acetoacetyl-[acyl-carrier protein] + CO(2) + holo-[acyl-carrier protein] in the intracellular. Acyl-[acyl-carrier-protein]:malonyl-[acyl-carrier-protein] C-acyltransferase (decarboxylating) (EC 2.3.1.179, 2.3.1.180, 2.3.1.41, 2.3.1.85, 2.3.1.86), encoded by fabH [STM1193] or fabB [STM2378] or fabF [STM1197]. KEGG R04355.
- CoA + acetyl-[acyl-carrier protein] ⇌ acetyl-CoA(4-) + holo-[acyl-carrier protein] in the intracellular. acetyl-CoA:[acyl-carrier-protein] S-acetyltransferase (EC 2.3.1.179, 2.3.1.180, 2.3.1.38, 2.3.1.41, 2.3.1.85, 2.3.1.86), encoded by fabH [STM1193]. KEGG R01624.
- CO(2) + 3-Oxotetradecanoyl-[acp] + holo-[acyl-carrier protein] ⇌ carboxyacetyl-[acyl-carrier protein] + a dodecanoyl-[acp] in the intracellular. dodecanoyl-[acyl-carrier-protein]:malonyl-[acyl-carrier-protein] C-acyltransferase (decarboxylating) (EC 2.3.1.179, 2.3.1.180, 2.3.1.41, 2.3.1.85, 2.3.1.86), encoded by fabF [STM1197] or fabB [STM2378]. KEGG R04726.
- H(+) + NADH(2-) + trans-Dodec-2-enoyl-[acp] ⇌ a dodecanoyl-[acp] + NAD(+) in the intracellular. Dodecanoyl-[acyl-carrier protein]:malonyl-CoA C-acyltransferase(decarboxylating, oxoacyl- and enoyl-reducing) (EC 1.3.1.9, 2.3.1.86), encoded by fabI [STM1700]. KEGG R04724.
- H(+) + trans-Dodec-2-enoyl-[acp] + NADPH ⇌ NADP(+) + a dodecanoyl-[acp] in the intracellular. Dodecanoyl-[acyl-carrier protein]: malonyl-CoA C-acyltransferase(decarboxylating, oxoacyl- and enoyl-reducing and thioester-hydrolysing) (EC 1.3.1.10, 2.3.1.85), encoded by fabI [STM1700]. KEGG R04725.
- H(+) + trans-Dec-2-enoyl-[acp] + NADPH ⇌ decanoyl-[acyl-carrier protein] + NADP(+) in the intracellular. Decanoyl-[acyl-carrier protein]:malonyl-CoA C-acyltransferase(decarboxylating, oxoacyl- and enoyl-reducing and thioester-hydrolysing) (EC 1.3.1.10, 2.3.1.85), encoded by fabI [STM1700]. KEGG R04962.
- CO(2) + 3-Oxododecanoyl-[acp] + holo-[acyl-carrier protein] ⇌ decanoyl-[acyl-carrier protein] + carboxyacetyl-[acyl-carrier protein] in the intracellular. Decanoyl-[acyl-carrier protein]:malonyl-[acyl-carrier-protein] C-acyltransferase (decarboxylating) (EC 2.3.1.179, 2.3.1.180, 2.3.1.41, 2.3.1.85, 2.3.1.86), encoded by fabF [STM1197] or fabB [STM2378]. KEGG R04963.
- H(+) + NADH(2-) + trans-Dec-2-enoyl-[acp] ⇌ decanoyl-[acyl-carrier protein] + NAD(+) in the intracellular. Decanoyl-[acyl-carrier protein]:malonyl-CoA C-acyltransferase(decarboxylating, oxoacyl- and enoyl-reducing) (EC 1.3.1.9, 2.3.1.86), encoded by fabI [STM1700]. KEGG R04961.
- H(+) + NADH(2-) + trans-Tetradec-2-enoyl-[acp] ⇌ myristoyl-[acyl-carrier protein] + NAD(+) in the intracellular. Tetradecanoyl-[acyl-carrier protein]:malonyl-CoA C-acyltransferase(decarboxylating, oxoacyl- and enoyl-reducing) (EC 1.3.1.9, 2.3.1.86), encoded by fabI [STM1700]. KEGG R04966.
- H(+) + NADH(2-) + trans-Oct-2-enoyl-[acp] ⇌ NAD(+) + octanoyl-[acyl-carrier protein] in the intracellular. Octanoyl-[acyl-carrier protein]:malonyl-CoA C-acyltransferase(decarboxylating, oxoacyl- and enoyl-reducing) (EC 1.3.1.9, 2.3.1.86), encoded by fabI [STM1700]. KEGG R04958.
- H(+) + NADH(2-) + trans-Hex-2-enoyl-[acp] ⇌ Hexanoyl-[acp] + NAD(+) in the intracellular. Hexanoyl-[acyl-carrier protein]:malonyl-CoA C-acyltransferase(decarboxylating, oxoacyl- and enoyl-reducing) (EC 1.3.1.9, 2.3.1.86), encoded by fabI [STM1700]. KEGG R04955.
- CO(2) + 3-Oxooctanoyl-[acp] + holo-[acyl-carrier protein] ⇌ carboxyacetyl-[acyl-carrier protein] + Hexanoyl-[acp] in the intracellular. hexanoyl-[acyl-carrier protein]:malonyl-[acyl-carrier-protein] C-acyltransferase (decarboxylating) (EC 2.3.1.179, 2.3.1.180, 2.3.1.41, 2.3.1.85, 2.3.1.86), encoded by fabF [STM1197] or fabB [STM2378]. KEGG R04957.
- H(+) + trans-Hex-2-enoyl-[acp] + NADPH ⇌ Hexanoyl-[acp] + NADP(+) in the intracellular. Hexanoyl-[acyl-carrier protein]:oxoacyl- and enoyl-reducing and thioester-hydrolysing) (EC 1.3.1.10, 2.3.1.85), encoded by fabI [STM1700]. KEGG R04956.
- H(+) + trans-Oct-2-enoyl-[acp] + NADPH ⇌ NADP(+) + octanoyl-[acyl-carrier protein] in the intracellular. Octanoyl-[acyl-carrier protein]:malonyl-CoA C-acyltransferase(decarboxylating, oxoacyl- and enoyl-reducing and thioester-hydrolysing) (EC 1.3.1.10, 2.3.1.85), encoded by fabI [STM1700]. KEGG R04959.
- H(+) + But-2-enoyl-[acyl-carrier protein] + NADPH ⇌ Butyryl-[acp] + NADP(+) in the intracellular. Butyryl-[acyl-carrier protein]:malonyl-CoA C-acyltransferase(decarboxylating, oxoacyl- and enoyl-reducing and thioester-hydrolysing) (EC 1.3.1.10), encoded by fabI [STM1700]. KEGG R04430.
- CO(2) + 3-Oxohexanoyl-[acp] + holo-[acyl-carrier protein] ⇌ carboxyacetyl-[acyl-carrier protein] + Butyryl-[acp] in the intracellular. butyryl-[acyl-carrier protein]:malonyl-[acyl-carrier-protein] C-acyltransferase (decarboxylating) (EC 2.3.1.179, 2.3.1.180, 2.3.1.41, 2.3.1.85, 2.3.1.86), encoded by fabF [STM1197] or fabB [STM2378]. KEGG R04952.
- H(+) + NADH(2-) + But-2-enoyl-[acyl-carrier protein] ⇌ Butyryl-[acp] + NAD(+) in the intracellular. Butyryl-[acyl-carrier protein]:malonyl-CoA C-acyltransferase(decarboxylating, oxoacyl- and enoyl-reducing) (EC 1.3.1.9, 2.3.1.86), encoded by fabI [STM1700]. KEGG R04429.
- CO(2) + 3-Oxodecanoyl-[acp] + holo-[acyl-carrier protein] ⇌ carboxyacetyl-[acyl-carrier protein] + octanoyl-[acyl-carrier protein] in the intracellular. Octanoyl-[acyl-carrier protein]:malonyl-[acyl-carrier-protein] C-acyltransferase (decarboxylating) (EC 2.3.1.179, 2.3.1.180, 2.3.1.41, 2.3.1.85, 2.3.1.86), encoded by fabF [STM1197] or fabB [STM2378]. KEGG R04960.
- CoA + carboxyacetyl-[acyl-carrier protein] ⇌ malonyl-CoA(5-) + holo-[acyl-carrier protein] in the intracellular. Malonyl-CoA:[acyl-carrier-protein] S-malonyltransferase (EC 2.3.1.0, 2.3.1.39, 2.3.1.85, 2.3.1.86), encoded by fabD [STM1194]. KEGG R01626.
- H(+) + malonyl-CoA(5-) + ADP + phosphate ⇌ acetyl-CoA(4-) + ATP + bicarbonate in the intracellular. Acetyl-CoA:carbon-dioxide ligase (ADP-forming) (EC 6.4.1.2), encoded by accA [STM0232] or accD [STM2366] or accB [STM3379] or accC [STM3380]. KEGG R00742.
- diphosphate(3-) + AMP + palmitoyl-CoA ⇌ palmitate + CoA + ATP in the intracellular. Palmitate:CoA ligase (AMP-forming) (EC 6.2.1.12, 6.2.1.3), encoded by fadD [STM1818] or MetaCyc_GH9O_1395_MONOMER. KEGG R01280.